One subsystem of PS_utrecht_gapfilled_RCH2-4-Hydroxybenzoate (NJPBioInfoProjects/bf768_final_project_psimiae_database), a genome-scale metabolic model of an organism or community that the file does not name: 4 reactions.
The model file names no subsystems; reactions are grouped by the subsystem or pathway that their identifiers have in BiGG, VMH, KEGG or MetaCyc, so a group may be only a fragment of its pathway.

1. 5-Formiminotetrahydrofolate:L-glutamate N-formiminotransferase, EC 2.1.2.5
   5-Formiminotetrahydrofolate + L-Glutamate -> N-Formimino-L-glutamate + Tetrahydrofolate  (cytosol)

2. 4-imidazolone-5-propanoate amidohydrolase, EC 3.5.2.7
   N-Formimino-L-glutamate -> H+ + H2O + 4-Imidazolone-5-propanoate  (cytosol)

3. 4,5-Dihydro-4-oxo-5-imidazolepropanoate hydro-lyase, EC 4.2.1.49
   4-Imidazolone-5-propanoate + H+ -> H2O + Urocanate  (cytosol)

4. L-histidine ammonia-lyase (urocanate-forming), EC 4.3.1.3
   NH3 + Urocanate -> L-Histidine  (cytosol)

Subsystem: Histidine metabolism